Lactobacillus fermentum MTCC 8711 (Tjmoutinho/Lactobacillus): genome-scale metabolic model of Limosilactobacillus fermentum MTCC 8711
File 1366052.3.xml in the GitHub repository Tjmoutinho/Lactobacillus.

The model has 1088 reactions, 1174 metabolites and 678 genes. Metabolites by compartment: cytosol 1093, extracellular 81.
The model file names no subsystems; reactions are grouped by the subsystem or pathway that their identifiers have in BiGG, VMH, KEGG or MetaCyc, so a group may be only a fragment of its pathway.

Subsystems (reactions, genes):
- Reactions with no subsystem: 290, 272
- Transport: 88, 87
- Exchange and demand reactions: 82, 0
- Purine metabolism: 49, 49
- Pyrimidine metabolism: 42, 46
- Arginine and proline metabolism: 26, 24
- Glycine, serine and threonine metabolism: 21, 39
- Glycolysis / Gluconeogenesis: 20, 43
- Fatty acid biosynthesis: 18, 6
- Porphyrin and chlorophyll metabolism: 17, 4
- Cysteine and methionine metabolism: 16, 23
- Galactose metabolism: 16, 21
- Histidine metabolism: 15, 21
- Pentose phosphate pathway: 15, 25
- Fatty acid elongation: 14, 3
- Alanine, aspartate and glutamate metabolism: 13, 21
- Pentose and glucuronate interconversions: 11, 19
- Folate biosynthesis: 10, 8
- Pantothenate and CoA biosynthesis: 10, 6
- Nicotinate and nicotinamide metabolism: 10, 16
- Biosynthesis of unsaturated fatty acids: 10, 1
- Ubiquinone and other terpenoid-quinone biosynthesis: 10, 9
- Propanoate metabolism: 9, 13
- Glycerophospholipid metabolism: 9, 8
- One carbon pool by folate: 9, 7
- Terpenoid backbone biosynthesis: 9, 8
- Primary bile acid biosynthesis: 8, 7
- Riboflavin metabolism: 8, 7
- Thiamine metabolism: 8, 9
- Amino sugar and nucleotide sugar metabolism: 8, 8
- Pyruvate metabolism: 8, 18
- Peptidoglycan biosynthesis: 7, 6
- Streptomycin biosynthesis: 7, 9
- Lysine biosynthesis: 7, 4
- Vitamin B6 metabolism: 7, 8
- Naphthalene degradation: 7, 10
- Starch and sucrose metabolism: 6, 5
- Anthocyanin biosynthesis: 6, 1
- Valine, leucine and isoleucine degradation: 6, 5
- Phenylalanine, tyrosine and tryptophan biosynthesis: 5, 4
- Valine, leucine and isoleucine biosynthesis: 5, 3
- Glutathione metabolism: 4, 14
- Phenylalanine metabolism: 4, 5
- Glycerolipid metabolism: 4, 12
- Fructose and mannose metabolism: 4, 5
- Atrazine degradation: 4, 3
- Geraniol degradation: 4, 2
- Retinol metabolism: 4, 10
- Glyoxylate and dicarboxylate metabolism: 4, 5
- Benzoate degradation: 3, 3
- Citrate cycle (TCA cycle): 3, 4
- Methane metabolism: 3, 4
- alpha-Linolenic acid metabolism: 3, 1
- Taurine and hypotaurine metabolism: 3, 3
- Fatty Acid Degradation: 3, 11
- Lysine degradation: 3, 2
- Butanoate metabolism: 3, 3
- superpathway of chorismate metabolism: 3, 1
- Drug metabolism - cytochrome P450: 3, 9
- Carbon fixation in photosynthetic organisms: 3, 5
- Tryptophan metabolism: 3, 2
- D-Glutamine and D-glutamate metabolism: 3, 5
- Sphingolipid metabolism: 2, 2
- Limonene and pinene degradation: 2, 1
- Ascorbate and aldarate metabolism: 2, 3
- Inositol phosphate metabolism: 2, 1
- Steroid biosynthesis: 2, 1
- Ether lipid metabolism: 2, 1
- Polycyclic aromatic hydrocarbon degradation: 2, 1
- Chloroalkane and chloroalkene degradation: 2, 9
- D-Alanine metabolism: 2, 2
- Carotenoid biosynthesis: 2, 3
- Glycosphingolipid biosynthesis - ganglio series: 2, 3
- Zeatin biosynthesis: 2, 1
- Drug metabolism - other enzymes: 2, 2
- S-adenosyl-L-methionine cycle I: 1, 3
- homospermidine biosynthesis: 1, 2
- (aminomethyl)phosphonate degradation: 1, 1
- Tropane, piperidine and pyridine alkaloid biosynthesis: 1, 2
- Phosphonate and phosphinate metabolism: 1, 1
- 2-deoxy-D-glucose 6-phosphate degradation: 1, 3
- pyruvate fermentation to opines: 1, 1
- L-proline biosynthesis II (from arginine): 1, 1
- fructan biosynthesis: 1, 6
- glycerol degradation I: 1, 1
- citrate lyase activation: 1, 1
- Clavulanic acid biosynthesis: 1, 2
- Aminobenzoate degradation: 1, 1
- acetyl-CoA fermentation to butanoate II: 1, 1
- Synthesis and degradation of ketone bodies: 1, 1
- 1,3-propanediol biosynthesis (engineered): 1, 2
- Lipoic acid metabolism: 1, 3
- succinoglycan biosynthesis: 1, 2
- Flavone and flavonol biosynthesis: 1, 1
- rubber biosynthesis: 1, 1
- beta-Alanine metabolism: 1, 1
- Nitrogen metabolism: 1, 2
- sophoraflavanone G biosynthesis: 1, 1
- heterolactic fermentation: 1, 1
- ATP biosynthesis: 1, 5
- Caprolactam degradation: 1, 1
- Lipopolysaccharide biosynthesis: 1, 2
- superpathway of methylglyoxal degradation: 1, 5
- aerobic respiration I (cytochrome c): 1, 1
- dibenzothiophene desulfurization: 1, 1
- lactose degradation II: 1, 2
- Toluene degradation: 1, 1
- Cyanoamino acid metabolism: 1, 1
- Metabolism of xenobiotics by cytochrome P450: 1, 9
- L-methionine salvage from L-homocysteine: 1, 2
- L-lysine biosynthesis V: 1, 1
- Sesquiterpenoid and triterpenoid biosynthesis: 1, 1
- Styrene degradation: 1, 1
- C5-Branched dibasic acid metabolism: 1, 1
- Tyrosine metabolism: 1, 9
- sedoheptulose bisphosphate bypass: 1, 2
- Polyketide sugar unit biosynthesis: 1, 1
- pentose phosphate pathway (oxidative branch) I: 1, 1
- 2'-deoxymugineic acid phytosiderophore biosynthesis: 1, 1
- Sulfur metabolism: 1, 0
- L-isoleucine degradation I: 1, 0
- poly(ribitol phosphate) wall teichoic acid biosynthesis I (B. subtilis): 1, 0
- enterobacterial common antigen biosynthesis: 1, 0
- L-leucine degradation I: 1, 0

Biomass reaction GramPositiveBiomass auto biomass: 41.2914 ATP + 0.00793966 NAD + 0.00793966 NADP + 0.00793966 CoA + 0.00793966 FAD + 0.00793966 Pyridoxal phosphate + 0.00793966 S-Adenosyl-L-methionine + 0.261005 L-Glutamate + 0.00793966 Heme + 0.00793966 Mn2+ + 0.409331 Glycine + 0.00793966 Zn2+ + 0.267561 L-Alanine + 0.0424026 GTP + 0.323695 L-Lysine + 0.148326 L-Aspartate + 0.00793966 GSH + 0.00793966 Sulfate + 0.193398 L-Arginine + 0.0261242 CTP + 0.261005 L-Glutamine + 0.216753 L-Serine + 0.00793966 TPP + 0.00793966 Cu2+ + 0.113498 L-Methionine + 0.0282247 UTP + 0.00793966 Ca2+ + 0.0544956 L-Tryptophan + 0.176189 L-Phenylalanine + 41.257 H+ + 0.11104 L-Tyrosine + 0.056954 L-Cysteine + 0.00793966 Tetrahydrofolate + 0.00793966 Cl- + 0.34746 L-Leucine + 0.0135416 dATP + 0.00793966 Putrescine + 0.0819482 L-Histidine + 0.161028 L-Proline + 0.148326 L-Asparagine + 0.00793966 Co2+ + 0.307716 L-Valine + 0.186842 L-Threonine + 0.00793966 Calomide + 0.00793966 10-Formyltetrahydrofolate + 0.00793966 K+ + 0.00793966 Riboflavin + 0.0133319 dGTP + 0.00793966 Mg + 0.00793966 Spermidine + 0.270429 L-Isoleucine + 0.00793966 5-Methyltetrahydrofolate + 0.0133319 dCTP + 0.0135416 TTP + 0.00793966 Siroheme + 0.00180606 Bactoprenyl diphosphate + 0.00793966 Fe2+ + 0.00793966 fe3 + 0.00180606 tcam + 0.00793966 ACP + 0.00793966 2-Demethylmenaquinone 8 + 0.00793966 Menaquinone 8 + 0.00858713 phosphatidylethanolamine dioctadecanoyl + 0.00858713 Phosphatidylglycerol dioctadecanoyl + 0.00793966 Ubiquinone-8 + 0.00180606 Peptidoglycan polymer (n subunits) + 0.00180606 glycerol teichoic acid (n=45), linked, unsubstituted + 0.00180606 glycerol teichoic acid (n=45), linked, D-ala substituted + 0.00180606 glycerol teichoic acid (n=45), linked, glucose substituted + 0.00858713 Diisoheptadecanoylphosphatidylethanolamine + 0.00858713 Dianteisoheptadecanoylphosphatidylethanolamine + 0.00858713 Diisoheptadecanoylphosphatidylglycerol + 0.00858713 Dianteisoheptadecanoylphosphatidylglycerol + 0.00180606 Stearoyllipoteichoic acid (n=24), linked, unsubstituted + 0.00180606 Isoheptadecanoyllipoteichoic acid (n=24), linked, unsubstituted + 0.00180606 Anteisoheptadecanoyllipoteichoic acid (n=24), linked, unsubstituted + 0.00180606 Stearoyllipoteichoic acid (n=24), linked, glucose substituted + 0.00180606 Isoheptadecanoyllipoteichoic acid (n=24), linked, glucose substituted + 0.00180606 Anteisoheptadecanoyllipoteichoic acid (n=24), linked, glucose substituted + 0.00180606 Stearoyllipoteichoic acid (n=24), linked, N-acetyl-D-glucosamine + 0.00180606 Isoheptadecanoyllipoteichoic acid (n=24), linked, N-acetyl-D-glucosamine + 0.00180606 Anteisoheptadecanoyllipoteichoic acid (n=24), linked, N-acetyl-D-glucosamine + 0.00180606 Stearoyllipoteichoic acid (n=24), linked, D-alanine substituted + 0.00180606 Isoheptadecanoyllipoteichoic acid (n=24), linked, D-alanine substituted + 0.00180606 Anteisoheptadecanoyllipoteichoic acid (n=24), linked, D-alanine substituted + 0.00858713 Stearoylcardiolipin (B. subtilis) + 0.00858713 Isoheptadecanoylcardiolipin (B. subtilis) + 0.00858713 Anteisoheptadecanoylcardiolipin (B. subtilis) + Protein biosynthesis + DNA replication + RNA transcription => 45.354 H2O + 41.257 ADP + 41.2491 Phosphate + 0.184893 PPi + 0.00793966 Dimethylbenzimidazole + 0.00793966 Cobinamide + Biomass + 0.00793966 apo-ACP + 0.00722423 Peptidoglycan polymer (n-1 subunits)